87541.3 (emmamglass/bacterialvaginosis_interactions): Fatty Acid Degradation
Organism: Aerococcus christensenii
3 reactions and 3 genes.
The model file names no subsystems; reactions are grouped by the subsystem or pathway that their identifiers have in BiGG, VMH, KEGG or MetaCyc, so a group may be only a fragment of its pathway.
The model names genes by KEGG entries, such as acg:AWM71_00185. These are probably homologs, not this organism's own genes.

1. Acetyl-Coa C-Acyltransferase, Putative / 3-Ketoacyl-Coa Thiolase, Putative (rxn31210_c), EC 2.3.1.9
   2 Acetyl-CoA <-> CoA + Acetoacetyl-CoA  (cytosol)
   Genes: acg:AWM71_00185

2. Probable Enoyl-Coa Hydratase/Isomerase (rxn34630_c), EC 4.2.1.-, 4.2.1.17, 4.2.1.55
   Crotonyl-CoA + H2O <-> (S)-3-Hydroxybutyryl-CoA  (cytosol)
   Genes: acg:AWM71_00205

3. primary_alcohol:NAD+ oxidoreductase (rxn05871_c), EC 1.1.1.1, 1.1.1.71
   1-Alcohol + NAD <-> NADH + H+ + RCHO  (cytosol)
   Genes: asan:AWM72_04835

Genes: acg:AWM71_00185, acg:AWM71_00205, asan:AWM72_04835